# Cardiolipin Biosynthesis CL(i-13:0/18:2(9Z,11Z)/a-25:0/i-14:0) (SMP0055036, PW055944)

Organism: Homo sapiens
Category: Disease

## Description
Cardiolipin (CL) is an important component of the inner mitochondrial membrane where it constitutes about 20% of the total lipid composition. It is essential for the optimal function of numerous enzymes that are involved in mitochondrial energy metabolism. (Wikipedia) Cardiolipin biosynthesis occurs mainly in the mitochondria, but there also exists an alternative synthesis route for CDP-diacylglycerol that takes place in the endoplasmic reticulum. This second route may supplement this pathway. All membrane-localized enzymes are coloured dark green in the image. First, dihydroxyacetone phosphate (or glycerone phosphate) from glycolysis is used by the cytosolic enzyme glycerol-3-phosphate dehydrogenase [NAD(+)] to synthesize sn-glycerol 3-phosphate. Second, the mitochondrial outer membrane enzyme glycerol-3-phosphate acyltransferase esterifies an acyl-group to the sn-1 position of sn-glycerol 3-phosphate to form 1-acyl-sn-glycerol 3-phosphate (lysophosphatidic acid or LPA). Third, the enzyme 1-acyl-sn-glycerol-3-phosphate acyltransferase converts LPA into phosphatidic acid (PA or 1,2-diacyl-sn-glycerol 3-phosphate) by esterifying an acyl-group to the sn-2 position of the glycerol backbone. PA is then transferred to the inner mitochondrial membrane to continue cardiolipin synthesis. Fourth, magnesium-dependent phosphatidate cytidylyltransferase catalyzes the conversion of PA into CDP-diacylglycerol. Fifth, CDP-diacylglycerol--glycerol-3-phosphate 3-phosphatidyltransferase synthesizes phosphatidylglycerophosphate (PGP). Sixth, phosphatidylglycerophosphatase and protein-tyrosine phosphatase dephosphorylates PGP to form phosphatidylglycerol (PG). Last, cardiolipin synthase catalyzes the synthesis of cardiolipin by transferring a phosphatidyl group from a second CDP-diacylglycerol to PG. It requires a divalent metal cation cofactor. Newly synthesized cardiolipins undergo remodeling, a process carried out by the enzyme tafazzin. A mutated tafazzin gene disrupts this post-synthetic remodeling and causes Barth syndrome (BTHS), an X-linked human disease (PMID: 16973164). BTHS patients seem to lack acyl specificity and consequently, many potential cardiolipin species can exist (PMID: 16226238).

## Proteins
Phosphatidate cytidylyltransferase 2 (CDS2, O95674); Cardiolipin synthase (CRLS1, Q9UJA2); CDP-diacylglycerol--glycerol-3-phosphate 3-phosphatidyltransferase, mitochondrial (PGS1, Q32NB8); Glycerol-3-phosphate acyltransferase 1, mitochondrial (GPAM, Q9HCL2); Glycerol-3-phosphate dehydrogenase [NAD(+)], cytoplasmic (GPD1, P21695); Phosphatidylglycerophosphatase and protein-tyrosine phosphatase 1 (PTPMT1, Q8WUK0); 1-acyl-sn-glycerol-3-phosphate acyltransferase epsilon (AGPAT5, Q9NUQ2)

## Metabolites
(9Z,11Z)-Octadecadienoyl-CoA; CDP-DG(a-25:0/i-14:0); CDP-DG(i-13:0/18:2(9Z,11Z)); CL(i-13:0/18:2(9Z,11Z)/a-25:0/i-14:0); Coenzyme A; Cytidine monophosphate; Cytidine triphosphate; Dihydroxyacetone phosphate; Glycerol 3-phosphate; Hydrogen Ion; Isotridecanoyl-CoA; LPA(i-13:0/0:0); NAD; NADH; PA(i-13:0/18:2(9Z,11Z)); PG(i-13:0/18:2(9Z,11Z)); PGP(i-13:0/18:2(9Z,11Z)); Phosphate; Pyrophosphate; Water

## Reactions
1. NADH + Dihydroxyacetone phosphate + Hydrogen Ion => NAD + Glycerol 3-phosphate; enzyme: Glycerol-3-phosphate dehydrogenase [NAD(+)], cytoplasmic (GPD1)
2. Isotridecanoyl-CoA + Glycerol 3-phosphate => Coenzyme A + LPA(i-13:0/0:0); enzyme: Glycerol-3-phosphate acyltransferase 1, mitochondrial (GPAM)
3. LPA(i-13:0/0:0) + (9Z,11Z)-Octadecadienoyl-CoA => PA(i-13:0/18:2(9Z,11Z)) + Coenzyme A; enzyme: 1-acyl-sn-glycerol-3-phosphate acyltransferase epsilon (AGPAT5)
4. PA(i-13:0/18:2(9Z,11Z)) + Cytidine triphosphate => CDP-DG(i-13:0/18:2(9Z,11Z)) + Pyrophosphate; enzyme: Phosphatidate cytidylyltransferase 2 (CDS2); EC 2.7.7.41
5. CDP-DG(i-13:0/18:2(9Z,11Z)) + Glycerol 3-phosphate => Cytidine monophosphate + PGP(i-13:0/18:2(9Z,11Z)); enzyme: CDP-diacylglycerol--glycerol-3-phosphate 3-phosphatidyltransferase, mitochondrial (PGS1); EC 2.7.8.5
6. Water + PGP(i-13:0/18:2(9Z,11Z)) => PG(i-13:0/18:2(9Z,11Z)) + Phosphate; enzyme: Phosphatidylglycerophosphatase and protein-tyrosine phosphatase 1 (PTPMT1)
7. CDP-DG(a-25:0/i-14:0) + PG(i-13:0/18:2(9Z,11Z)) => Cytidine monophosphate + CL(i-13:0/18:2(9Z,11Z)/a-25:0/i-14:0); enzyme: Cardiolipin synthase (CRLS1)

## Linked pathways
Glycolysis via Dihydroxyacetone phosphate

## References
PMID 16678169, PMID 21173190, PMID 22409430, PMID 18238778, PMID 16460752, PMID 24549054, PMID 7772607, PMID 14702039, PMID 17974005